Model Exported from COBRA Toolbox (emilpaulitz/PCM): MetaCyc:serotonin and melatonin biosynthesis II
Organism: an organism or community that the file does not name
7 reactions and 2 genes.

1. transport of tryptophan
   L-Tryptophan [chloroplast] → Melatonin biosynthesis ex-/import constraint [chloroplast] + L-Tryptophan [cytosol]

2. transport of serotonin
   Melatonin biosynthesis ex-/import constraint [chloroplast] + Serotonin [cytosol] → Serotonin [chloroplast]

3. acetyl-CoA:aralkylamine N-acetyltransferase, EC 2.3.1.87
   [FA0705] CoA 2:0 [Acetyl coenzyme A] + Serotonin → CoA + N-Acetylserotonin  (chloroplast)
   Genes: At1g32070 or At1g26220
   Note: Imported from aragem model, gpr from Uniprot

4. transport of N-Acetylserotonin
   N-Acetylserotonin [chloroplast] → Melatonin precursor export pseudo metabolite [chloroplast] + N-Acetylserotonin [cytosol]

5. transport of 5-methoxytryptamine
   Melatonin biosynthesis ex-/import constraint [chloroplast] + 5-Methoxytryptamine [cytosol] → 5-Methoxytryptamine [chloroplast]

6. SNAT reaction producing melatonin
   [FA0705] CoA 2:0 [Acetyl coenzyme A] + 5-Methoxytryptamine → CoA + Melatonin  (chloroplast)
   Genes: At1g32070

7. transport of melatonin
   Melatonin [chloroplast] → Melatonin precursor export pseudo metabolite [chloroplast] + Melatonin [cytosol]